# Arginine and proline metabolism - Anabaena sp. 90
KEGG pathway anb00330
Organism: Anabaena sp. 90 (Prokaryotes > Bacteria > Cyanobacteriota > Anabaena)
Projected from a reference pathway through KEGG orthologs, so not all of it need apply to this organism.
Only part of this genome's gene assignments is listed here.
Class: Metabolism > Amino acid metabolism

Proline biosynthesis, glutamate => proline (module M00015, complete in this genome)
1. L-Glutamate => L-Glutamyl 5-phosphate. ATP + L-Glutamate <=> ADP + L-Glutamyl 5-phosphate (R00239, EC 2.7.2.11). Catalysed by glutamate 5-kinase: proB (ANA_C10496).
2. L-Glutamyl 5-phosphate => L-Glutamate 5-semialdehyde. L-Glutamate 5-semialdehyde + Orthophosphate + NADP+ <=> L-Glutamyl 5-phosphate + NADPH + H+ (R03313, EC 1.2.1.41). Catalysed by glutamate-5-semialdehyde dehydrogenase: proA (ANA_C11275), proA (ANA_C12893).
3. L-Glutamate 5-semialdehyde <=> (S)-1-Pyrroline-5-carboxylate. L-Glutamate 5-semialdehyde <=> (S)-1-Pyrroline-5-carboxylate + H2O (R03314). Non-enzymatic.
4. (S)-1-Pyrroline-5-carboxylate <=> L-Proline. L-Proline + NADP+ <=> (S)-1-Pyrroline-5-carboxylate + NADPH + H+ (R01251, EC 1.5.1.2). Catalysed by pyrroline-5-carboxylate reductase: proC (ANA_C10631).

Proline degradation, proline => glutamate (module M00970, complete in this genome)
1. L-Proline => (S)-1-Pyrroline-5-carboxylate. L-Proline + Quinone <=> (S)-1-Pyrroline-5-carboxylate + Hydroquinone (R01253, EC 1.5.5.2). Catalysed by RHH-type transcriptional regulator, proline utilization regulon repressor / proline dehydrogenase / delta 1-pyrroline-5-carboxylate dehydrogenase: ANA_C12815.
2. (S)-1-Pyrroline-5-carboxylate <=> L-Glutamate 5-semialdehyde. L-Glutamate 5-semialdehyde <=> (S)-1-Pyrroline-5-carboxylate + H2O (R03314). Non-enzymatic.
3. L-Glutamate 5-semialdehyde => L-Glutamate. L-Glutamate 5-semialdehyde + NADP+ + H2O <=> L-Glutamate + NADPH + H+ (R13148, EC 1.2.1.88). Catalysed by RHH-type transcriptional regulator, proline utilization regulon repressor / proline dehydrogenase / delta 1-pyrroline-5-carboxylate dehydrogenase: ANA_C12815.

Polyamine biosynthesis, arginine => agmatine => putrescine => spermidine (module M00133, partly present)
1. L-Arginine => Agmatine. L-Arginine <=> Agmatine + CO2 (R00566, EC 4.1.1.19). Catalysed by arginine decarboxylase: speA (ANA_C12228).
2. Agmatine => Putrescine. Agmatine + H2O <=> Putrescine + Urea (R01157, EC 3.5.3.11). Catalysed by agmatinase: ANA_C13334.
3. New starting compound: S-Adenosyl-L-methionine => S-Adenosylmethioninamine. Reaction R00178.
4. S-Adenosylmethioninamine + Putrescine => Spermidine. Reaction R01920.

Further reactions
N4-Acetylaminobutanal => 4-Acetamidobutanoate. N4-Acetylaminobutanal + NAD+ + H2O <=> 4-Acetamidobutanoate + NADH + H+ (R05050, EC 1.2.1.3). Catalysed by aldehyde dehydrogenase (NAD+): ANA_C10080.
(S)-1-Pyrroline-5-carboxylate <=> L-Proline. L-Proline + NAD+ <=> (S)-1-Pyrroline-5-carboxylate + NADH + H+ (R01248, EC 1.5.1.2). Catalysed by pyrroline-5-carboxylate reductase: proC.
L-Arginine => L-Ornithine. L-Arginine + 2 H2O <=> L-Ornithine + CO2 + 2 Ammonia (R13308, EC 3.5.3.27). Catalysed by arginine dihydrolase / ornithine cyclodeaminase: ANA_C12142.
N(omega)-Hydroxyarginine => Nitric oxide. 2 N(omega)-Hydroxyarginine + Reduced flavodoxin + 2 Oxygen <=> 2 L-Citrulline + 2 Nitric oxide + Oxidized flavodoxin + 2 H2O (R11713, EC 1.14.14.47). Catalysed by nitric-oxide synthase, bacterial: ANA_C10702.
4-Guanidinobutanamide => 4-Guanidinobutanoate. 4-Guanidinobutanamide + H2O <=> 4-Guanidinobutanoate + Ammonia (R03180, EC 3.5.1.4). Catalysed by amidase: ANA_C11049.
L-Arginine => N(omega)-Hydroxyarginine. 2 L-Arginine + 2 Reduced flavodoxin + 2 Oxygen <=> 2 N(omega)-Hydroxyarginine + 2 Oxidized flavodoxin + 2 H2O (R11712, EC 1.14.14.47). Catalysed by nitric-oxide synthase, bacterial: ANA_C10702.
4-Aminobutyraldehyde => 4-Aminobutanoate. 4-Aminobutyraldehyde + NADP+ + H2O <=> 4-Aminobutanoate + NADPH + H+ (R01986, EC 1.2.1.3). Catalysed by aldehyde dehydrogenase (NAD+): ANA_C10080.
4-Aminobutyraldehyde => 4-Aminobutanoate. 4-Aminobutyraldehyde + NAD+ + H2O <=> 4-Aminobutanoate + NADH + H+ (R02549, EC 1.2.1.3). Catalysed by aldehyde dehydrogenase (NAD+): ANA_C10080.
Creatinine <=> Creatine. Creatinine + H2O <=> Creatine (R01884, EC 3.5.2.10). Catalysed by creatinine amidohydrolase: ANA_C11323.
Creatinine => N-Methylhydantoin. Creatinine + H2O <=> N-Methylhydantoin + Ammonia (R02922, EC 3.5.4.21). Catalysed by cytosine/creatinine deaminase: ANA_C10002.
L-Glutamate 5-semialdehyde => L-Glutamate. L-Glutamate 5-semialdehyde + NAD+ + H2O <=> L-Glutamate + NADH + H+ (R00245, EC 1.2.1.88). Catalysed by RHH-type transcriptional regulator, proline utilization regulon repressor / proline dehydrogenase / delta 1-pyrroline-5-carboxylate dehydrogenase: ANA_C12815.
(S)-1-Pyrroline-5-carboxylate => L-Glutamate. (S)-1-Pyrroline-5-carboxylate + NAD+ + 2 H2O <=> L-Glutamate + NADH + H+ (R00707, EC 1.2.1.88). Catalysed by RHH-type transcriptional regulator, proline utilization regulon repressor / proline dehydrogenase / delta 1-pyrroline-5-carboxylate dehydrogenase: ANA_C12815.
L-1-Pyrroline-3-hydroxy-5-carboxylate => Hydroxyproline. Hydroxyproline + NAD+ <=> L-1-Pyrroline-3-hydroxy-5-carboxylate + NADH + H+ (R03291, EC 1.5.1.2). Catalysed by pyrroline-5-carboxylate reductase: proC.
L-1-Pyrroline-3-hydroxy-5-carboxylate => Hydroxyproline. Hydroxyproline + NADP+ <=> L-1-Pyrroline-3-hydroxy-5-carboxylate + NADPH + H+ (R03293, EC 1.5.1.2). Catalysed by pyrroline-5-carboxylate reductase: proC.
L-4-Hydroxyglutamate semialdehyde => L-erythro-4-Hydroxyglutamate. L-erythro-4-Hydroxyglutamate + NADH + H+ <=> L-4-Hydroxyglutamate semialdehyde + NAD+ + H2O (R05051, EC 1.2.1.88). Catalysed by RHH-type transcriptional regulator, proline utilization regulon repressor / proline dehydrogenase / delta 1-pyrroline-5-carboxylate dehydrogenase: ANA_C12815.
L-erythro-4-Hydroxyglutamate => (4R)-4-Hydroxy-2-oxoglutarate. L-erythro-4-Hydroxyglutamate + 2-Oxoglutarate <=> (4R)-4-Hydroxy-2-oxoglutarate + L-Glutamate (R05052, EC 2.6.1.1). Catalysed by aspartate aminotransferase: ANA_C11031.
L-1-Pyrroline-3-hydroxy-5-carboxylate => L-erythro-4-Hydroxyglutamate. L-1-Pyrroline-3-hydroxy-5-carboxylate + NAD+ + 2 H2O <=> L-erythro-4-Hydroxyglutamate + NADH + H+ (R04444, EC 1.2.1.88). Catalysed by RHH-type transcriptional regulator, proline utilization regulon repressor / proline dehydrogenase / delta 1-pyrroline-5-carboxylate dehydrogenase: ANA_C12815.
L-1-Pyrroline-3-hydroxy-5-carboxylate => L-erythro-4-Hydroxyglutamate. L-1-Pyrroline-3-hydroxy-5-carboxylate + NADP+ + 2 H2O <=> L-erythro-4-Hydroxyglutamate + NADPH + H+ (R04445, EC 1.2.1.88). Catalysed by RHH-type transcriptional regulator, proline utilization regulon repressor / proline dehydrogenase / delta 1-pyrroline-5-carboxylate dehydrogenase: ANA_C12815.
L-Ornithine <=> L-Proline. L-Ornithine <=> L-Proline + Ammonia (R00671, EC 4.3.1.12). Catalysed by arginine dihydrolase / ornithine cyclodeaminase: ANA_C12142.

Modules complete in this genome
Proline biosynthesis, glutamate => proline (M00015)
Proline degradation, proline => glutamate (M00970)
